A KEGG organism pathway
Organism: Halomonas sp. 1513 (Prokaryotes > Bacteria > other Gammaproteobacteria > Halomonas)
Projected from a reference pathway through KEGG orthologs, so not all of it need apply to this organism.

[Genes]
* BWR19_02515: DNA mismatch repair protein MutS [K03555]
* BWR19_06055: DNA mismatch repair protein MutL [K03572]
* BWR19_06660: DNA/RNA helicase [K03657; EC 5.6.2.4]
* BWR19_11925: DNA helicase UvrD [K03657; EC 5.6.2.4]
* BWR19_18730: DNA helicase II [K03657; EC 5.6.2.4]
* BWR19_01910: exodeoxyribonuclease I [K01141; EC 3.1.11.1]
* BWR19_02800: exodeoxyribonuclease VII large subunit [K03601; EC 3.1.11.6]
* BWR19_00550: exodeoxyribonuclease VII small subunit [K03602; EC 3.1.11.6]
* BWR19_01990: single-stranded-DNA-specific exonuclease RecJ [K07462; EC 3.1.-.-]
* BWR19_17510: single-stranded DNA-binding protein [K03111]
* BWR19_02300: DNA polymerase III subunit alpha [K02337; EC 2.7.7.7]
* BWR19_00010: DNA polymerase III subunit beta [K02338; EC 2.7.7.7]
* BWR19_13470: hypothetical protein [K02343; EC 2.7.7.7]
* BWR19_07170: DNA polymerase III subunit delta [K02340; EC 2.7.7.7]
* BWR19_11945: DNA polymerase III subunit delta' [K02341; EC 2.7.7.7]
* BWR19_03310: DNA polymerase III subunit epsilon [K02342; EC 2.7.7.7]
* BWR19_03935: DNA polymerase III subunit epsilon [K02342; EC 2.7.7.7]
* BWR19_09585: DNA polymerase III subunit epsilon [K02342; EC 2.7.7.7]
* BWR19_09625: DNA polymerase III subunit epsilon [K02342; EC 2.7.7.7]
* BWR19_10825: DNA polymerase III subunit epsilon [K02342; EC 2.7.7.7]
* BWR19_16320: DNA polymerase III subunit chi [K02339; EC 2.7.7.7]
* ligA (BWR19_02730): DNA ligase (NAD(+)) LigA [K01972; EC 6.5.1.2]
* BWR19_12620: DNA ligase

This pathway is Mismatch repair - Halomonas sp. 1513.
KEGG pathway halo03430
Class: Genetic Information Processing > Replication and repair
